NAD metabolism in Alistipes shahii WAL 8301
Subsystem of Alistipes shahii WAL 8301 (Venkateshwaran-32/microbiome_butyrate_production_research-), a genome-scale metabolic model of Alistipes shahii WAL 8301. It holds 20 reactions and 17 genes.

reaction | equation | compartment | EC | gene rule | PMID
ASPO1: L-aspartate oxidase | L-aspartate(1-) + H2O + O2 -> Hydrogen peroxide + Ammonium + Oxaloacetate | cytoplasm | 1.4.3.16 | g.3099.peg.3149 | -
ASPO5: L-aspartate oxidase | L-aspartate(1-) + Fumarate -> H+ + Iminoaspartate + Succinate | cytoplasm | 1.4.3.16 | - | -
QULNS: quinolinate synthase | Dihydroxyacetone phosphate + Iminoaspartate -> 2 H2O + phosphate + quinolinate(2-) | cytoplasm | 4.1.99.- | 717959.3.peg.53 | -
NNDPR: Nicotinate-Nucleotide Diphosphorylase (Carboxylating) | 2 H+ + 5-Phospho-alpha-D-ribose 1-diphosphate + quinolinate(2-) -> CO2 + Nicotinate D-ribonucleotide + Diphosphate | cytoplasm | 2.4.2.19 | 717959.3.peg.1576 | -
NNATr: Nicotinate-Nucleotide Adenylyltransferase | ATP + H+ + Nicotinate D-ribonucleotide -> Deamino-NAD+ + Diphosphate | cytoplasm | 2.7.7.1, 2.7.7.18 | 717959.3.peg.2274 | -
NADS1: NAD synthase (nh3) | ATP + Deamino-NAD+ + Ammonium -> AMP + H+ + NAD+ + Diphosphate | cytoplasm | 6.3.1.5, 6.3.5.1 | 717959.3.peg.1560 or 717959.3.peg.3040 | -
NADS2: NAD Synthase (Glutamine-Hydrolysing) | ATP + Deamino-NAD+ + L-glutamine + H2O -> AMP + L-glutamate(1-) + H+ + NAD+ + Diphosphate | cytoplasm | 6.3.5.1 | g.3099.peg.2488 or g.3099.peg.517 | -
NNDMBRT: Nicotinate-nucleotide dimethylbenzimidazole phosphoribosyltransferase | 5,6-Dimethylbenzimidazole + Nicotinate D-ribonucleotide -> N1-(5-Phospho-alpha-D-ribosyl)-5,6-dimethylbenzimidazole + H+ + Nicotinate | cytoplasm | 2.4.2.21 | unknown gene | -
NAPRT: NAPRTase | H+ + Nicotinate + 5-Phospho-alpha-D-ribose 1-diphosphate -> Nicotinate D-ribonucleotide + Diphosphate | cytoplasm | 2.4.2.11 | - | -
NT5C: Nicotinate D-Ribonucleotide Phosphohydrolase | H2O + Nicotinate D-ribonucleotide -> Nicotinate D-ribonucleoside + phosphate | cytoplasm | 3.1.3.-, 3.1.3.5 | g.3099.peg.2819 | -
NP1_r: nucleotide phosphatase | H+ + Nicotinate + alpha-D-Ribose 1-phosphate <-> Nicotinate D-ribonucleoside + phosphate | cytoplasm | 2.4.2.1 | g.3099.peg.1438 or g.3099.peg.2760 | -
ASPO6: L-aspartate oxidase | L-aspartate(1-) + O2 -> Hydrogen peroxide + H+ + Iminoaspartate | cytoplasm | 1.4.3.16 | g.3099.peg.3149 | -
ASPO7: L-aspartate oxidase | L-aspartate(1-) + FMN -> Reduced FMN + H+ + Iminoaspartate | cytoplasm | 1.4.3.16 | 717959.3.peg.771 | -
NADK: NAD Kinase | ATP + NAD+ -> ADP + H+ + NADP+ | cytoplasm | 2.7.1.23 | g.3099.peg.2125 | -
NADK2: NAD kinase (dTTP) | dTTP + NAD+ -> dTDP + H+ + NADP+ | cytoplasm | 2.7.1.23 | g.3099.peg.2125 | -
NADN: NAD Nucleosidase | H2O + NAD+ -> ADPribose + H+ + Nicotinamide | cytoplasm | 3.2.2.5, 3.2.2.6, 3.5.1.- | - | -
NNAM: nicotinamidase | H2O + Nicotinamide -> Nicotinate + Ammonium | cytoplasm | 3.5.1.19 | - | -
PNP: Purine-Nucleoside Phosphorylase | phosphate + N-Ribosylnicotinamide <-> H+ + Nicotinamide + alpha-D-Ribose 1-phosphate | cytoplasm | 2.4.2.-, 2.4.2.1 | g.3099.peg.1438 or g.3099.peg.2760 | -
NMNAT: nicotinamide-nucleotide adenylyltransferase | ATP + H+ + NMN -> NAD+ + Diphosphate | cytoplasm | 2.7.7.1, 2.7.7.18 | g.3099.peg.757 or g.3099.peg.1420 | -
NMNPH: NMN phosphatase | ADP + H+ + NMN -> ATP + N-Ribosylnicotinamide | cytoplasm | 3.1.3.2 | g.3099.peg.818 or g.3099.peg.1309 | -

Genes: g.3099.peg.3149, 717959.3.peg.771, g.3099.peg.2125, 717959.3.peg.1560, 717959.3.peg.3040, g.3099.peg.2488, g.3099.peg.517, g.3099.peg.757, g.3099.peg.1420, g.3099.peg.818, g.3099.peg.1309, 717959.3.peg.2274, 717959.3.peg.1576, g.3099.peg.1438, g.3099.peg.2760, g.3099.peg.2819, 717959.3.peg.53